Pathway: Metabolic pathways - Chryseobacterium scophthalmum (part 2 of 6)
KEGG pathway csco01100
Organism: Chryseobacterium scophthalmum (Prokaryotes > Bacteria > Bacteroidota > Chryseobacterium)
Genes are placed on KEGG's reference pathway by orthology. The organism may not use every step.
Only part of this genome's gene assignments is listed here.

[Citrate cycle, second carbon oxidation, 2-oxoglutarate => oxaloacetate (module M00011, complete in this genome)]
(7) (S)-Malate <=> Oxaloacetate. (S)-Malate + NAD+ <=> Oxaloacetate + NADH + H+ (R00342, EC 1.1.1.37). Catalysed by malate dehydrogenase: ACLB9Y_04065. Alternatively: (S)-Malate + Quinone <=> Oxaloacetate + Hydroquinone (R00361, EC 1.1.5.4). Catalysed by malate dehydrogenase (quinone): mqo (ACLB9Y_13645).

[Glyoxylate cycle (module M00012, complete in this genome)]
(1) Acetyl-CoA + Oxaloacetate <=> Citrate. Reaction R00351 (ACLB9Y_15815), as in step 1 of module M00010.
(2) Citrate <=> cis-Aconitate. Reaction R01325 (ACLB9Y_19210, ACLB9Y_19205), as in step 2 of module M00010.
(3) cis-Aconitate <=> Isocitrate. Reaction R01900 (ACLB9Y_19210, ACLB9Y_19205), as in step 2 of module M00010.
(4) Isocitrate <=> Glyoxylate. Isocitrate <=> Succinate + Glyoxylate (R00479, EC 4.1.3.1). Catalysed by isocitrate/methylisocitrate lyase: aceA (ACLB9Y_02170).
(5) Acetyl-CoA + Glyoxylate <=> (S)-Malate. (S)-Malate + CoA <=> Acetyl-CoA + H2O + Glyoxylate (R00472, EC 2.3.3.9). Catalysed by malate synthase: aceB (ACLB9Y_02165).
(6) (S)-Malate <=> Oxaloacetate. Reaction R00342 (ACLB9Y_04065), as in step 7 of module M00011.

[Lycopene biosynthesis, geranylgeranyl-PP => lycopene (module M00097, complete in this genome)]
(1) Geranylgeranyl diphosphate <=> Prephytoene diphosphate. 2 Geranylgeranyl diphosphate <=> Diphosphate + Prephytoene diphosphate (R02065, EC 2.5.1.32). Catalysed by 15-cis-phytoene synthase: ACLB9Y_07035.
(2) Prephytoene diphosphate <=> 15-cis-Phytoene. Prephytoene diphosphate <=> Diphosphate + 15-cis-Phytoene (R04218, EC 2.5.1.32). Catalysed by 15-cis-phytoene synthase: ACLB9Y_07035.
(3) 15-cis-Phytoene <=> 15,9'-dicis-Phytofluene. Reaction R09653.
(4) 15,9'-dicis-Phytofluene <=> 9,15,9'-tricis-zeta-Carotene. Reaction R09654.
(5) 9,15,9'-tricis-zeta-Carotene <=> 9,9'-dicis-zeta-Carotene. Reaction R09655.
(6) 9,9'-dicis-zeta-Carotene <=> 7,9,9'-tricis-Neurosporene. Reaction R09656.
(7) 7,9,9'-tricis-Neurosporene <=> 7,9,7',9'-tetracis-Lycopene. Reaction R09658.
(8) 7,9,7',9'-tetracis-Lycopene <=> Lycopene. Reaction R07512.
(9) From the product of step 2: 15-cis-Phytoene <=> all-trans-Phytofluene. 15-cis-Phytoene + Acceptor <=> all-trans-Phytofluene + Reduced acceptor (R09692, EC 1.3.99.28, 1.3.99.29, 1.3.99.31). Catalysed by phytoene desaturase: ACLB9Y_07040.
(10) all-trans-Phytofluene <=> all-trans-zeta-Carotene. all-trans-Phytofluene + Acceptor <=> all-trans-zeta-Carotene + Reduced acceptor (R04787, EC 1.3.99.28, 1.3.99.29, 1.3.99.31). Catalysed by phytoene desaturase: ACLB9Y_07040.
(11) all-trans-zeta-Carotene <=> all-trans-Neurosporene. all-trans-zeta-Carotene + Reduced acceptor + Oxygen <=> all-trans-Neurosporene + 2 H2O + Acceptor (R04798, EC 1.3.99.26, 1.3.99.28, 1.3.99.31). Catalysed by phytoene desaturase: ACLB9Y_07040.
(12) all-trans-Neurosporene <=> Lycopene. all-trans-Neurosporene + Reduced acceptor + Oxygen <=> Lycopene + Acceptor + 2 H2O (R04800, EC 1.3.99.26, 1.3.99.31). Catalysed by phytoene desaturase: ACLB9Y_07040.

[Guanine ribonucleotide biosynthesis, IMP => GDP,GTP (module M00050, complete in this genome)]
(1) IMP <=> Xanthosine 5'-phosphate. IMP + NAD+ + H2O <=> Xanthosine 5'-phosphate + NADH + H+ (R01130, EC 1.1.1.205). Catalysed by IMP dehydrogenase: guaB (ACLB9Y_00160).
(2) Xanthosine 5'-phosphate <=> GMP. ATP + Xanthosine 5'-phosphate + Ammonia <=> AMP + Diphosphate + GMP (R01230, EC 6.3.5.2). Catalysed by GMP synthase (glutamine-hydrolysing): guaA (ACLB9Y_09335). Alternatively: ATP + Xanthosine 5'-phosphate + L-Glutamine + H2O <=> AMP + Diphosphate + GMP + L-Glutamate (R01231, EC 6.3.5.2). Catalysed by GMP synthase (glutamine-hydrolysing): guaA.
(3) GMP <=> GDP. ATP + GMP <=> ADP + GDP (R00332, EC 2.7.4.8). Catalysed by guanylate kinase: gmk (ACLB9Y_01825).
(4) GDP <=> GTP. ATP + GDP <=> ADP + GTP (R00330, EC 2.7.4.6). Catalysed by nucleoside-diphosphate kinase: ACLB9Y_07100.

[Pyrimidine ribonucleotide biosynthesis, UMP => UDP/UTP,CDP/CTP (module M00052, complete in this genome)]
(1) UMP <=> UDP. ATP + UMP <=> ADP + UDP (R00158, EC 2.7.4.22). Catalysed by uridylate kinase: pyrH (ACLB9Y_07815).
(2) UDP <=> UTP. ATP + UDP <=> ADP + UTP (R00156, EC 2.7.4.6). Catalysed by nucleoside-diphosphate kinase: ACLB9Y_07100.
(3) UTP <=> CTP. ATP + UTP + Ammonia <=> ADP + Orthophosphate + CTP (R00571, EC 6.3.4.2). Catalysed by CTP synthase: ACLB9Y_14155. Alternatively: ATP + UTP + L-Glutamine + H2O <=> ADP + Orthophosphate + CTP + L-Glutamate (R00573, EC 6.3.4.2). Catalysed by CTP synthase: ACLB9Y_14155.
(4) CTP <=> CDP. ATP + CDP <=> ADP + CTP (R00570, EC 2.7.4.6). Catalysed by nucleoside-diphosphate kinase: ACLB9Y_07100.

[NAD biosynthesis, aspartate => quinolinate => NAD (module M00115, complete in this genome)]
(1) L-Aspartate <=> Iminoaspartate. L-Aspartate + Oxygen <=> Iminoaspartate + Hydrogen peroxide (R00481, EC 1.4.3.16). Catalysed by L-aspartate oxidase: nadB (ACLB9Y_16630).
(2) Iminoaspartate <=> Quinolinate. Quinolinate + 2 H2O + Orthophosphate <=> Iminoaspartate + Glycerone phosphate (R04292, EC 2.5.1.72). Catalysed by quinolinate synthase: nadA (ACLB9Y_01820).
(3) Quinolinate <=> Nicotinate D-ribonucleotide. Nicotinate D-ribonucleotide + Diphosphate + CO2 <=> Quinolinate + 5-Phospho-alpha-D-ribose 1-diphosphate (R03348, EC 2.4.2.19). Catalysed by nicotinate-nucleotide pyrophosphorylase (carboxylating): nadC (ACLB9Y_16625).
(4) Nicotinate D-ribonucleotide <=> Deamino-NAD+. ATP + Nicotinate D-ribonucleotide <=> Diphosphate + Deamino-NAD+ (R03005, EC 2.7.7.18). Catalysed by nicotinate-nucleotide adenylyltransferase: nadD (ACLB9Y_15760).
(5) Deamino-NAD+ <=> NAD+. ATP + Deamino-NAD+ + Ammonia <=> AMP + Diphosphate + NAD+ (R00189, EC 6.3.1.5). Catalysed by NAD+ synthase: nadE (ACLB9Y_04135).

[Pentose phosphate pathway, non-oxidative phase, fructose-6P => ribose-5P (module M00007, complete in this genome)]
(1) D-Fructose 6-phosphate + D-Glyceraldehyde 3-phosphate <=> D-Erythrose 4-phosphate + D-Xylulose 5-phosphate (R01067, EC 2.2.1.1). Catalysed by transketolase: ACLB9Y_13325, ACLB9Y_13330.
(2) D-Erythrose 4-phosphate + D-Fructose 6-phosphate <=> Sedoheptulose 7-phosphate + D-Glyceraldehyde 3-phosphate. Sedoheptulose 7-phosphate + D-Glyceraldehyde 3-phosphate <=> D-Erythrose 4-phosphate + D-Fructose 6-phosphate (R08575, EC 2.2.1.2). Catalysed by transaldolase: fsa (ACLB9Y_08065).
(3) Sedoheptulose 7-phosphate + D-Glyceraldehyde 3-phosphate <=> D-Ribose 5-phosphate + D-Xylulose 5-phosphate (R01641, EC 2.2.1.1). Catalysed by transketolase: ACLB9Y_13325, ACLB9Y_13330.
(4) D-Xylulose 5-phosphate <=> D-Ribulose 5-phosphate. D-Ribulose 5-phosphate <=> D-Xylulose 5-phosphate (R01529, EC 5.1.3.1). Catalysed by ribulose-phosphate 3-epimerase: rpe (ACLB9Y_07110).
(5) D-Ribulose 5-phosphate <=> D-Ribose 5-phosphate. D-Ribose 5-phosphate <=> D-Ribulose 5-phosphate (R01056, EC 5.3.1.6). Catalysed by ribose 5-phosphate isomerase B: rpiB (ACLB9Y_18095).

[Coenzyme A biosynthesis, pantothenate => CoA (module M00120, complete in this genome)]
(1) Pantothenate <=> D-4'-Phosphopantothenate. ATP + Pantothenate <=> ADP + D-4'-Phosphopantothenate (R03018, EC 2.7.1.33). Catalysed by type III pantothenate kinase: ACLB9Y_16980.
(2) D-4'-Phosphopantothenate <=> (R)-4'-Phosphopantothenoyl-L-cysteine. CTP + D-4'-Phosphopantothenate + L-Cysteine <=> CMP + Diphosphate + (R)-4'-Phosphopantothenoyl-L-cysteine (R04231, EC 6.3.2.5). Catalysed by phosphopantothenoylcysteine decarboxylase / phosphopantothenate---cysteine ligase: coaBC (ACLB9Y_18670).
(3) (R)-4'-Phosphopantothenoyl-L-cysteine <=> Pantetheine 4'-phosphate. (R)-4'-Phosphopantothenoyl-L-cysteine <=> Pantetheine 4'-phosphate + CO2 (R03269, EC 4.1.1.36). Catalysed by phosphopantothenoylcysteine decarboxylase / phosphopantothenate---cysteine ligase: coaBC.
(4) Pantetheine 4'-phosphate <=> Dephospho-CoA. ATP + Pantetheine 4'-phosphate <=> Diphosphate + Dephospho-CoA (R03035, EC 2.7.7.3). Catalysed by pantetheine-phosphate adenylyltransferase: coaD (ACLB9Y_15175).
(5) Dephospho-CoA <=> CoA. ATP + Dephospho-CoA <=> ADP + CoA (R00130, EC 2.7.1.24). Catalysed by dephospho-CoA kinase: coaE (ACLB9Y_00725).

[Biotin biosynthesis, pimeloyl-ACP/CoA => biotin (module M00123, complete in this genome)]
(1) Pimeloyl-[acyl-carrier protein] <=> 8-Amino-7-oxononanoate. Pimeloyl-[acyl-carrier protein] + L-Alanine <=> 8-Amino-7-oxononanoate + Acyl-carrier protein + CO2 (R10124, EC 2.3.1.47). Catalysed by 8-amino-7-oxononanoate synthase: ACLB9Y_04565.
(2) New starting compound: Pimeloyl-CoA <=> 8-Amino-7-oxononanoate. Pimeloyl-CoA + L-Alanine <=> 8-Amino-7-oxononanoate + CoA + CO2 (R03210, EC 2.3.1.47). Catalysed by 8-amino-7-oxononanoate synthase: ACLB9Y_04565.
(3) 8-Amino-7-oxononanoate <=> 7,8-Diaminononanoate. S-Adenosyl-L-methionine + 8-Amino-7-oxononanoate <=> S-Adenosyl-4-methylthio-2-oxobutanoate + 7,8-Diaminononanoate (R03231, EC 2.6.1.62). Catalysed by adenosylmethionine---8-amino-7-oxononanoate aminotransferase: bioA (ACLB9Y_04580).
(4) 7,8-Diaminononanoate <=> Dethiobiotin. ATP + 7,8-Diaminononanoate + CO2 <=> ADP + Orthophosphate + Dethiobiotin (R03182, EC 6.3.3.3). Catalysed by dethiobiotin synthetase: bioD (ACLB9Y_04570).
(5) Dethiobiotin <=> Biotin. Dethiobiotin + Sulfur donor + 2 S-Adenosyl-L-methionine + 2 e- + 2 H+ <=> Biotin + 2 L-Methionine + 2 5'-Deoxyadenosine (R01078, EC 2.8.1.6). Catalysed by biotin synthase: bioB (ACLB9Y_04575).

[Galacturonate degradation, bacteria, galacturonate => pyruvate + glyceraldehyde-3P (module M00631, complete in this genome)]
(1) D-Galacturonate <=> D-Tagaturonate (R01983, EC 5.3.1.12). Catalysed by glucuronate isomerase: uxaC (ACLB9Y_14590).
(2) D-Tagaturonate <=> D-Altronate. D-Altronate + NAD+ <=> D-Tagaturonate + NADH + H+ (R02555, EC 1.1.1.58). Catalysed by tagaturonate reductase: ACLB9Y_14570.
(3) D-Altronate <=> 2-Dehydro-3-deoxy-D-gluconate. D-Altronate <=> 2-Dehydro-3-deoxy-D-gluconate + H2O (R01540, EC 4.2.1.7). Catalysed by altronate hydrolase: ACLB9Y_14565.
(4) 2-Dehydro-3-deoxy-D-gluconate <=> 2-Dehydro-3-deoxy-6-phospho-D-gluconate. ATP + 2-Dehydro-3-deoxy-D-gluconate <=> ADP + 2-Dehydro-3-deoxy-6-phospho-D-gluconate (R01541, EC 2.7.1.45). Catalysed by 2-dehydro-3-deoxygluconokinase: ACLB9Y_14585.
(5) 2-Dehydro-3-deoxy-6-phospho-D-gluconate <=> Pyruvate + D-Glyceraldehyde 3-phosphate. 2-Dehydro-3-deoxy-6-phospho-D-gluconate <=> D-Glyceraldehyde 3-phosphate + Pyruvate (R05605, EC 4.1.2.14). Catalysed by 2-dehydro-3-deoxyphosphogluconate aldolase / (4S)-4-hydroxy-2-oxoglutarate aldolase: ACLB9Y_14580.

[Adenine ribonucleotide biosynthesis, IMP => ADP,ATP (module M00049, complete in this genome)]
(1) IMP <=> N6-(1,2-Dicarboxyethyl)-AMP. GTP + IMP + L-Aspartate <=> GDP + Orthophosphate + N6-(1,2-Dicarboxyethyl)-AMP (R01135, EC 6.3.4.4). Catalysed by adenylosuccinate synthase: ACLB9Y_02765, ACLB9Y_18225.
(2) N6-(1,2-Dicarboxyethyl)-AMP <=> AMP. N6-(1,2-Dicarboxyethyl)-AMP <=> Fumarate + AMP (R01083, EC 4.3.2.2). Catalysed by adenylosuccinate lyase: purB.
(3) AMP <=> ADP. ATP + AMP <=> 2 ADP (R00127, EC 2.7.4.3). Catalysed by adenylate kinase: ACLB9Y_11535.
(4) ADP <=> ATP. ATP + NDP <=> ADP + Nucleoside triphosphate (R00331, EC 2.7.4.6). Catalysed by nucleoside-diphosphate kinase: ACLB9Y_07100.

[CMP-KDO biosynthesis, ribulose-5P => CMP-KDO (module M00063, complete in this genome)]
(1) D-Ribulose 5-phosphate <=> D-Arabinose 5-phosphate. D-Arabinose 5-phosphate <=> D-Ribulose 5-phosphate (R01530, EC 5.3.1.13). Catalysed by arabinose-5-phosphate isomerase: ACLB9Y_05950.
(2) D-Arabinose 5-phosphate <=> 3-Deoxy-D-manno-octulosonate 8-phosphate. 3-Deoxy-D-manno-octulosonate 8-phosphate + Orthophosphate <=> Phosphoenolpyruvate + D-Arabinose 5-phosphate + H2O (R03254, EC 2.5.1.55). Catalysed by 2-dehydro-3-deoxyphosphooctonate aldolase (KDO 8-P synthase): kdsA (ACLB9Y_06770).
(3) 3-Deoxy-D-manno-octulosonate 8-phosphate <=> 3-Deoxy-D-manno-octulosonate. 3-Deoxy-D-manno-octulosonate 8-phosphate + H2O <=> 3-Deoxy-D-manno-octulosonate + Orthophosphate (R03350, EC 3.1.3.45). Catalysed by 3-deoxy-D-manno-octulosonate 8-phosphate phosphatase (KDO 8-P phosphatase): ACLB9Y_18150.
(4) 3-Deoxy-D-manno-octulosonate <=> CMP-3-deoxy-D-manno-octulosonate. CTP + 3-Deoxy-D-manno-octulosonate <=> Diphosphate + CMP-3-deoxy-D-manno-octulosonate (R03351, EC 2.7.7.38). Catalysed by 3-deoxy-manno-octulosonate cytidylyltransferase (CMP-KDO synthetase): kdsB (ACLB9Y_07240).

[Histidine degradation, histidine => N-formiminoglutamate => glutamate (module M00045, complete in this genome)]
(1) L-Histidine <=> Urocanate. L-Histidine <=> Urocanate + Ammonia (R01168, EC 4.3.1.3). Catalysed by histidine ammonia-lyase: hutH (ACLB9Y_01550), hutH (ACLB9Y_19365).
(2) Urocanate <=> 4-Imidazolone-5-propanoate. 4-Imidazolone-5-propanoate <=> Urocanate + H2O (R02914, EC 4.2.1.49). Catalysed by urocanate hydratase: ACLB9Y_10285.
(3) 4-Imidazolone-5-propanoate <=> N-Formimino-L-glutamate. 4-Imidazolone-5-propanoate + H2O <=> N-Formimino-L-glutamate (R02288, EC 3.5.2.7). Catalysed by imidazolonepropionase: hutI (ACLB9Y_00745).
(4) N-Formimino-L-glutamate <=> N-Formyl-L-glutamate. Reaction R02286.
(5) N-Formyl-L-glutamate <=> L-Glutamate. Reaction R00525.
* Alternative to steps 4-5: N-Formimino-L-glutamate <=> L-Glutamate. N-Formimino-L-glutamate + H2O <=> L-Glutamate + Formamide (R02285, EC 3.5.3.8). Catalysed by formiminoglutamase: hutG (ACLB9Y_00755).

[Glycine cleavage system (module M00621, complete in this genome)]
(1) Glycine + Lipoylprotein <=> [Protein]-S8-aminomethyldihydrolipoyllysine + CO2 (R03425, EC 1.4.4.2). Catalysed by glycine cleavage system P protein (glycine dehydrogenase): gcvP (ACLB9Y_05365).
(2) [Protein]-S8-aminomethyldihydrolipoyllysine + Tetrahydrofolate <=> Dihydrolipoylprotein + 5,10-Methylenetetrahydrofolate + Ammonia (R04125, EC 2.1.2.10). Catalysed by glycine cleavage system T protein (aminomethyltransferase): gcvT (ACLB9Y_05630).
(3) Dihydrolipoylprotein <=> Lipoylprotein. Dihydrolipoylprotein + NAD+ <=> Lipoylprotein + NADH + H+ (R03815, EC 1.8.1.4). Catalysed by dihydrolipoyl dehydrogenase: lpdA.
(4) From the substrate of step 2: Glycine + Tetrahydrofolate <=> Ammonia + 5,10-Methylenetetrahydrofolate. Glycine + Tetrahydrofolate + NAD+ <=> 5,10-Methylenetetrahydrofolate + Ammonia + CO2 + NADH + H+ (R01221, EC 1.4.1.27). Catalysed by glycine cleavage system P protein (glycine dehydrogenase): gcvP; dihydrolipoyl dehydrogenase: lpdA; glycine cleavage system T protein (aminomethyltransferase): gcvT; glycine cleavage system H protein: gcvH (ACLB9Y_01465).

[Fatty acid biosynthesis, initiation (module M00082, complete in this genome)]
(1) Acetyl-CoA <=> Malonyl-CoA. ATP + Acetyl-CoA + HCO3- <=> ADP + Orthophosphate + Malonyl-CoA (R00742, EC 6.4.1.2). Catalysed by acetyl-CoA carboxylase, biotin carboxylase subunit: accC (ACLB9Y_00385); acetyl-CoA carboxylase carboxyl transferase subunit alpha: ACLB9Y_00305; acetyl-CoA carboxylase carboxyl transferase subunit beta: accD (ACLB9Y_17760); acetyl-CoA carboxylase biotin carboxyl carrier protein: accB (ACLB9Y_00390).
(2) Malonyl-CoA <=> Malonyl-[acyl-carrier protein]. Malonyl-CoA + Acyl-carrier protein <=> CoA + Malonyl-[acyl-carrier protein] (R01626, EC 2.3.1.39). Catalysed by [acyl-carrier-protein] S-malonyltransferase: fabD (ACLB9Y_16270).
(3) From the substrate of step 1: Acetyl-CoA <=> Acetyl-[acyl-carrier protein]. Reaction R01624.
(4) Acetyl-[acyl-carrier protein] + Malonyl-[acyl-carrier protein] <=> Acetoacetyl-[acp]. Reaction R04355 (ACLB9Y_19375, fabF, ACLB9Y_19445), as in step 1 of module M00083.
* Alternative to steps 3-4: Acetyl-CoA + Malonyl-[acyl-carrier protein] <=> Acetoacetyl-[acp]. Acetyl-CoA + Malonyl-[acyl-carrier protein] <=> Acetoacetyl-[acp] + CoA + CO2 (R10707, EC 2.3.1.180). Catalysed by 3-oxoacyl-[acyl-carrier-protein] synthase III: ACLB9Y_03040, ACLB9Y_05575, ACLB9Y_09535, ACLB9Y_19530.

[dTDP-L-Rha biosynthesis, Glc-1P => dTDP-L-Rha (module M00793, complete in this genome)]
(1) D-Glucose 1-phosphate <=> dTDP-glucose. dTTP + D-Glucose 1-phosphate <=> Diphosphate + dTDP-glucose (R02328, EC 2.7.7.24). Catalysed by glucose-1-phosphate thymidylyltransferase: ACLB9Y_15440, rfbA (ACLB9Y_16325).
(2) dTDP-glucose <=> dTDP-4-oxo-6-deoxy-D-glucose. dTDP-glucose <=> dTDP-4-oxo-6-deoxy-D-glucose + H2O (R06513, EC 4.2.1.46). Catalysed by dTDP-glucose 4,6-dehydratase: rfbB (ACLB9Y_16320).
(3) dTDP-4-oxo-6-deoxy-D-glucose <=> dTDP-4-dehydro-beta-L-rhamnose (R06514, EC 5.1.3.13). Catalysed by dTDP-4-dehydrorhamnose 3,5-epimerase: rfbC (ACLB9Y_03680).
(4) dTDP-4-dehydro-beta-L-rhamnose <=> dTDP-L-rhamnose. dTDP-L-rhamnose + NADP+ <=> dTDP-4-dehydro-beta-L-rhamnose + NADPH + H+ (R02777, EC 1.1.1.133). Catalysed by dTDP-4-dehydrorhamnose reductase: rfbD (ACLB9Y_19630).

[Lipoic acid biosynthesis, plants and bacteria, octanoyl-ACP => dihydrolipoyl-E2/H (module M00881, complete in this genome)]
(1) Octanoyl-[acp] <=> [Lipoyl-carrier protein E2]-N6-octanoyl-L-lysine. Octanoyl-[acp] + Lipoyl-carrier protein E2 <=> [Lipoyl-carrier protein E2]-N6-octanoyl-L-lysine + Acyl-carrier protein (R12427, EC 2.3.1.181). Catalysed by lipoyl(octanoyl) transferase: lipB (ACLB9Y_05415).
(2) [Lipoyl-carrier protein E2]-N6-octanoyl-L-lysine <=> Enzyme N6-(dihydrolipoyl)lysine. [Lipoyl-carrier protein E2]-N6-octanoyl-L-lysine + [Fe-S] cluster scaffold protein carrying a [4Fe-4S]2+ cluster + 2 S-Adenosyl-L-methionine + 2 Reduced [2Fe-2S] ferredoxin + 8 H+ <=> Enzyme N6-(dihydrolipoyl)lysine + [Fe-S] cluster scaffold protein + 2 Hydrogen sulfide + 4 Fe2+ + 2 L-Methionine + 2 5'-Deoxyadenosine + 2 Oxidized [2Fe-2S] ferredoxin (R12423, EC 2.8.1.8). Catalysed by lipoyl synthase: lipA (ACLB9Y_12350).
(3) From the substrate of step 1: Octanoyl-[acp] <=> [Glycine cleavage system H]-N6-octanoyl-L-lysine. Octanoyl-[acp] + Glycine cleavage system H <=> [Glycine cleavage system H]-N6-octanoyl-L-lysine + Acyl-carrier protein (R12428, EC 2.3.1.181). Catalysed by lipoyl(octanoyl) transferase: lipB.
(4) [Glycine cleavage system H]-N6-octanoyl-L-lysine <=> Dihydrolipoylprotein. [Glycine cleavage system H]-N6-octanoyl-L-lysine + [Fe-S] cluster scaffold protein carrying a [4Fe-4S]2+ cluster + 2 S-Adenosyl-L-methionine + 2 Reduced [2Fe-2S] ferredoxin + 8 H+ <=> Dihydrolipoylprotein + [Fe-S] cluster scaffold protein + 2 Hydrogen sulfide + 4 Fe2+ + 2 L-Methionine + 2 5'-Deoxyadenosine + 2 Oxidized [2Fe-2S] ferredoxin (R12424, EC 2.8.1.8). Catalysed by lipoyl synthase: lipA.

[UDP-L-FucNAc biosynthesis, UDP-GlcNAc => UDP-L-FucNAc (module M00923, complete in this genome)]
(1) UDP-N-acetyl-alpha-D-glucosamine <=> UDP-2-acetamido-2,6-dideoxy-beta-L-arabino-hexos-4-ulose. UDP-N-acetyl-alpha-D-glucosamine <=> UDP-2-acetamido-2,6-dideoxy-beta-L-arabino-hexos-4-ulose + H2O (R09697, EC 4.2.1.115). Catalysed by UDP-N-acetylglucosamine 4,6-dehydratase: ACLB9Y_03565.
(2) UDP-2-acetamido-2,6-dideoxy-beta-L-arabino-hexos-4-ulose <=> UDP-2-acetamido-2,6-dideoxy-beta-L-lyxo-4-hexulose (R12553, EC 1.1.1.367). Catalysed by UDP-2-acetamido-2,6-beta-L-arabino-hexul-4-ose reductase: ACLB9Y_03575.
(3) UDP-2-acetamido-2,6-dideoxy-beta-L-lyxo-4-hexulose <=> UDP-2-acetamido-2,6-dideoxy-beta-L-talose. UDP-2-acetamido-2,6-dideoxy-beta-L-lyxo-4-hexulose + NADPH + H+ <=> UDP-2-acetamido-2,6-dideoxy-beta-L-talose + NADP+ (R12552, EC 1.1.1.367). Catalysed by UDP-2-acetamido-2,6-beta-L-arabino-hexul-4-ose reductase: ACLB9Y_03575.
(4) UDP-2-acetamido-2,6-dideoxy-beta-L-talose <=> UDP-N-acetyl-beta-L-fucosamine (R10676, EC 5.1.3.28). Catalysed by UDP-N-acetyl-L-fucosamine synthase: wecB (ACLB9Y_03585).

[Proline metabolism (module M00972, complete in this genome)]
(1) L-Ornithine <=> L-Glutamate 5-semialdehyde. L-Ornithine + 2-Oxoglutarate <=> L-Glutamate 5-semialdehyde + L-Glutamate (R00667, EC 2.6.1.13). Catalysed by ornithine--oxo-acid transaminase: rocD (ACLB9Y_00380).
(2) L-Glutamate 5-semialdehyde <=> (S)-1-Pyrroline-5-carboxylate. L-Glutamate 5-semialdehyde <=> (S)-1-Pyrroline-5-carboxylate + H2O (R03314). Non-enzymatic.
(3) (S)-1-Pyrroline-5-carboxylate <=> L-Proline. L-Proline + NAD+ <=> (S)-1-Pyrroline-5-carboxylate + NADH + H+ (R01248, EC 1.5.1.2). Catalysed by pyrroline-5-carboxylate reductase: proC (ACLB9Y_02030). Alternatively: L-Proline + NADP+ <=> (S)-1-Pyrroline-5-carboxylate + NADPH + H+ (R01251, EC 1.5.1.2). Catalysed by pyrroline-5-carboxylate reductase: proC.
(4) L-Proline <=> (S)-1-Pyrroline-5-carboxylate. L-Proline + Quinone <=> (S)-1-Pyrroline-5-carboxylate + Hydroquinone (R01253, EC 1.5.5.2). Catalysed by proline dehydrogenase: ACLB9Y_06610.

[Thiamine salvage pathway, HMP/HET => TMP (module M00899, complete in this genome)]
(1) 5-(2-Hydroxyethyl)-4-methylthiazole <=> 4-Methyl-5-(2-phosphooxyethyl)thiazole. ATP + 5-(2-Hydroxyethyl)-4-methylthiazole <=> ADP + 4-Methyl-5-(2-phosphooxyethyl)thiazole (R04448, EC 2.7.1.50). Catalysed by hydroxyethylthiazole kinase: thiM (ACLB9Y_04020).
(2) New starting compound: 4-Amino-5-hydroxymethyl-2-methylpyrimidine <=> 4-Amino-2-methyl-5-(phosphooxymethyl)pyrimidine. ATP + 4-Amino-5-hydroxymethyl-2-methylpyrimidine <=> ADP + 4-Amino-2-methyl-5-(phosphooxymethyl)pyrimidine (R03471, EC 2.7.1.49). Catalysed by hydroxymethylpyrimidine/phosphomethylpyrimidine kinase: thiD (ACLB9Y_04010).
(3) 4-Amino-2-methyl-5-(phosphooxymethyl)pyrimidine <=> 4-Amino-5-hydroxymethyl-2-methylpyrimidine diphosphate. ATP + 4-Amino-2-methyl-5-(phosphooxymethyl)pyrimidine <=> ADP + 4-Amino-5-hydroxymethyl-2-methylpyrimidine diphosphate (R04509, EC 2.7.4.7). Catalysed by hydroxymethylpyrimidine/phosphomethylpyrimidine kinase: thiD.
(4) 4-Amino-5-hydroxymethyl-2-methylpyrimidine diphosphate + 4-Methyl-5-(2-phosphooxyethyl)thiazole <=> Thiamin monophosphate. 4-Amino-5-hydroxymethyl-2-methylpyrimidine diphosphate + 4-Methyl-5-(2-phosphooxyethyl)thiazole <=> Diphosphate + Thiamin monophosphate (R03223, EC 2.5.1.3). Catalysed by thiamine-phosphate pyrophosphorylase: thiE (ACLB9Y_04015), ACLB9Y_19150, thiE (ACLB9Y_19155).

[UDP-GalNAcA biosynthesis, UDP-GlcNAc => UDP-GalNAcA (module M01036, complete in this genome)]
(1) UDP-N-acetyl-alpha-D-glucosamine <=> UDP-N-acetyl-2-amino-2-deoxy-D-glucuronate. UDP-N-acetyl-alpha-D-glucosamine + 2 NAD+ + H2O <=> UDP-N-acetyl-2-amino-2-deoxy-D-glucuronate + 2 NADH + 2 H+ (R00421, EC 1.1.1.136). Catalysed by UDP-N-acetyl-D-glucosamine/UDP-N-acetyl-D-galactosamine dehydrogenase: ACLB9Y_03505.
(2) UDP-N-acetyl-2-amino-2-deoxy-D-glucuronate <=> UDP-N-acetyl-D-galactosaminuronic acid (R08706, EC 5.1.3.45). Catalysed by UDP-N-acetylglucosamine/UDP-N-acetyl-alpha-D-glucosaminouronate 4-epimerase: ACLB9Y_03500.
(3) From the substrate of step 1: UDP-N-acetyl-alpha-D-glucosamine <=> UDP-N-acetyl-D-galactosamine (R00418, EC 5.1.3.7). Catalysed by UDP-N-acetylglucosamine/UDP-N-acetyl-alpha-D-glucosaminouronate 4-epimerase: ACLB9Y_03500.
(4) UDP-N-acetyl-D-galactosamine <=> UDP-N-acetyl-D-galactosaminuronic acid. UDP-N-acetyl-D-galactosamine + 2 NAD+ + H2O <=> UDP-N-acetyl-D-galactosaminuronic acid + 2 NADH + 2 H+ (R06894, EC 1.1.1.-). Catalysed by UDP-N-acetyl-D-glucosamine/UDP-N-acetyl-D-galactosamine dehydrogenase: ACLB9Y_03505.

[C10-C20 isoprenoid biosynthesis, bacteria (module M00364, complete in this genome)]
(1) Dimethylallyl diphosphate + Isopentenyl diphosphate <=> Geranyl diphosphate. Dimethylallyl diphosphate + Isopentenyl diphosphate <=> Diphosphate + Geranyl diphosphate (R01658, EC 2.5.1.1). Catalysed by geranylgeranyl diphosphate synthase, type II: ACLB9Y_11470, ACLB9Y_11580.
(2) Geranyl diphosphate + Isopentenyl diphosphate <=> trans,trans-Farnesyl diphosphate. Geranyl diphosphate + Isopentenyl diphosphate <=> Diphosphate + trans,trans-Farnesyl diphosphate (R02003, EC 2.5.1.10). Catalysed by geranylgeranyl diphosphate synthase, type II: ACLB9Y_11470, ACLB9Y_11580.
(3) trans,trans-Farnesyl diphosphate + Isopentenyl diphosphate <=> Geranylgeranyl diphosphate. trans,trans-Farnesyl diphosphate + Isopentenyl diphosphate <=> Diphosphate + Geranylgeranyl diphosphate (R02061, EC 2.5.1.29). Catalysed by geranylgeranyl diphosphate synthase, type II: ACLB9Y_11470, ACLB9Y_11580.

[Phosphatidylethanolamine (PE) biosynthesis, PA => PS => PE (module M00093, complete in this genome)]
(1) Phosphatidate <=> CDP-diacylglycerol. CTP + Phosphatidate <=> Diphosphate + CDP-diacylglycerol (R01799, EC 2.7.7.41). Catalysed by phosphatidate cytidylyltransferase: ACLB9Y_16705.
(2) CDP-diacylglycerol <=> Phosphatidylserine. CDP-diacylglycerol + L-Serine <=> CMP + Phosphatidylserine (R01800, EC 2.7.8.8). Catalysed by CDP-diacylglycerol---serine O-phosphatidyltransferase: ACLB9Y_02315.
(3) Phosphatidylserine <=> Phosphatidylethanolamine. Phosphatidylserine <=> Phosphatidylethanolamine + CO2 (R02055, EC 4.1.1.65). Catalysed by phosphatidylserine decarboxylase: ACLB9Y_16700.

[Glycogen biosynthesis, glucose-1P => glycogen/starch (module M00854, complete in this genome)]
(1) D-Glucose 1-phosphate <=> UDP-glucose. Reaction R00289.
(2) UDP-glucose <=> Amylose. Reaction R00292.
(3) From the substrate of step 1: D-Glucose 1-phosphate <=> ADP-glucose. ATP + D-Glucose 1-phosphate <=> Diphosphate + ADP-glucose (R00948, EC 2.7.7.27). Catalysed by glucose-1-phosphate adenylyltransferase: ACLB9Y_06275.
(4) ADP-glucose <=> Amylose. ADP-glucose + Amylose <=> ADP + Amylose (R02421, EC 2.4.1.21). Catalysed by starch synthase: ACLB9Y_06270, ACLB9Y_13460.
(5) Amylose <=> Starch (R02110, EC 2.4.1.18). Catalysed by 1,4-alpha-glucan branching enzyme: glgB (ACLB9Y_06265).

[GDP-Man biosynthesis, Fru-6P => GDP-Man (module M01000, complete in this genome)]
(1) D-Fructose 6-phosphate <=> D-Mannose 6-phosphate. D-Mannose 6-phosphate <=> D-Fructose 6-phosphate (R00772, EC 5.3.1.8). Catalysed by mannose-6-phosphate isomerase: ACLB9Y_00315.
(2) D-Mannose 6-phosphate <=> D-Mannose 1-phosphate (R01818, EC 5.4.2.8). Catalysed by phosphomannomutase: glmM (ACLB9Y_18325).
(3) D-Mannose 1-phosphate <=> GDP-mannose. GTP + D-Mannose 1-phosphate <=> Diphosphate + GDP-mannose (R00885, EC 2.7.7.13). Catalysed by mannose-1-phosphate guanylyltransferase: ACLB9Y_17840.

[Cysteine biosynthesis, homocysteine + serine => cysteine (module M00338, complete in this genome)]
(1) L-Serine + L-Homocysteine <=> L-Cystathionine. L-Serine + L-Homocysteine <=> L-Cystathionine + H2O (R01290, EC 4.2.1.22). Catalysed by cystathionine beta-synthase: ACLB9Y_06750, ACLB9Y_12920.
(2) L-Cystathionine <=> L-Cysteine. L-Cystathionine + H2O <=> L-Cysteine + Ammonia + 2-Oxobutanoate (R01001, EC 4.4.1.1). Catalysed by cystathionine gamma-lyase: ACLB9Y_04155.

[UDP-GlcA/GalA biosynthesis, UDP-Glc => UDP-GlcA => UDP-GalA (module M00999, complete in this genome)]
(1) UDP-glucose <=> UDP-glucuronate. UDP-glucose + H2O + 2 NAD+ <=> UDP-glucuronate + 2 NADH + 2 H+ (R00286, EC 1.1.1.22). Catalysed by UDPglucose 6-dehydrogenase: ACLB9Y_16315.
(2) UDP-glucuronate <=> UDP-D-galacturonate (R01385, EC 5.1.3.6). Catalysed by UDP-glucuronate 4-epimerase: ACLB9Y_18630.

[KDO2-lipid A biosynthesis, Raetz pathway, LpxL-LpxM type (module M00060, partly present)]
(1) UDP-N-acetyl-alpha-D-glucosamine <=> UDP-3-O-(3-hydroxytetradecanoyl)-N-acetylglucosamine. (3R)-3-Hydroxytetradecanoyl-[acyl-carrier protein] + UDP-N-acetyl-alpha-D-glucosamine <=> Acyl-carrier protein + UDP-3-O-(3-hydroxytetradecanoyl)-N-acetylglucosamine (R04567, EC 2.3.1.129). Catalysed by UDP-N-acetylglucosamine acyltransferase: lpxA (ACLB9Y_03745).
(2) UDP-3-O-(3-hydroxytetradecanoyl)-N-acetylglucosamine <=> UDP-3-O-(3-hydroxytetradecanoyl)-D-glucosamine. UDP-3-O-(3-hydroxytetradecanoyl)-N-acetylglucosamine + H2O <=> UDP-3-O-(3-hydroxytetradecanoyl)-D-glucosamine + Acetate (R04587, EC 3.5.1.108). Catalysed by UDP-3-O-[3-hydroxymyristoyl] N-acetylglucosamine deacetylase / 3-hydroxyacyl-[acyl-carrier-protein] dehydratase: ACLB9Y_03740.
(3) UDP-3-O-(3-hydroxytetradecanoyl)-D-glucosamine <=> UDP-2,3-bis(3-hydroxytetradecanoyl)glucosamine. UDP-3-O-(3-hydroxytetradecanoyl)-D-glucosamine + (3R)-3-Hydroxytetradecanoyl-[acyl-carrier protein] <=> UDP-2,3-bis(3-hydroxytetradecanoyl)glucosamine + Acyl-carrier protein (R04550, EC 2.3.1.191). Catalysed by UDP-3-O-[3-hydroxymyristoyl] glucosamine N-acyltransferase: lpxD (ACLB9Y_03735), ACLB9Y_03760.
(4) UDP-2,3-bis(3-hydroxytetradecanoyl)glucosamine <=> Lipid X. UDP-2,3-bis(3-hydroxytetradecanoyl)glucosamine + H2O <=> UMP + Lipid X (R04549, EC 3.6.1.54). Catalysed by UDP-2,3-diacylglucosamine hydrolase: ACLB9Y_02200.
(5) UDP-2,3-bis(3-hydroxytetradecanoyl)glucosamine + Lipid X <=> Lipid A disaccharide. UDP-2,3-bis(3-hydroxytetradecanoyl)glucosamine + Lipid X <=> UDP + Lipid A disaccharide (R04606, EC 2.4.1.182). Catalysed by lipid-A-disaccharide synthase: lpxB (ACLB9Y_00665).
(6) Lipid A disaccharide <=> 2,3,2'3'-Tetrakis(3-hydroxytetradecanoyl)-D-glucosaminyl-1,6-beta-D-glucosamine 1,4'-bisphosphate. ATP + Lipid A disaccharide <=> ADP + 2,3,2'3'-Tetrakis(3-hydroxytetradecanoyl)-D-glucosaminyl-1,6-beta-D-glucosamine 1,4'-bisphosphate (R04657, EC 2.7.1.130). Catalysed by tetraacyldisaccharide 4'-kinase: lpxK (ACLB9Y_14380).
(7) 2,3,2'3'-Tetrakis(3-hydroxytetradecanoyl)-D-glucosaminyl-1,6-beta-D-glucosamine 1,4'-bisphosphate <=> 3-Deoxy-D-manno-octulosonyl-lipid IV(A). 2,3,2'3'-Tetrakis(3-hydroxytetradecanoyl)-D-glucosaminyl-1,6-beta-D-glucosamine 1,4'-bisphosphate + CMP-3-deoxy-D-manno-octulosonate <=> 3-Deoxy-D-manno-octulosonyl-lipid IV(A) + CMP (R04658, EC 2.4.99.12). Catalysed by 3-deoxy-D-manno-octulosonic-acid transferase: ACLB9Y_00510.
(8) 3-Deoxy-D-manno-octulosonyl-lipid IV(A) <=> KDO2-lipid IVA. 3-Deoxy-D-manno-octulosonyl-lipid IV(A) + CMP-3-deoxy-D-manno-octulosonate <=> KDO2-lipid IVA + CMP (R05074, EC 2.4.99.13). Catalysed by 3-deoxy-D-manno-octulosonic-acid transferase: ACLB9Y_00510.
(9) KDO2-lipid IVA <=> Lauroyl-KDO2-lipid IV(A). Dodecanoyl-[acyl-carrier protein] + KDO2-lipid IVA <=> Lauroyl-KDO2-lipid IV(A) + Acyl-carrier protein (R05146, EC 2.3.1.241). Catalysed by Kdo2-lipid IVA lauroyltransferase/acyltransferase: ACLB9Y_06310.
(10) Lauroyl-KDO2-lipid IV(A) <=> KDO2-lipid A. Reaction R05075.

[Lysine biosynthesis, succinyl-DAP pathway, aspartate => lysine (module M00016, partly present)]
(1) L-Aspartate <=> 4-Phospho-L-aspartate. ATP + L-Aspartate <=> ADP + 4-Phospho-L-aspartate (R00480, EC 2.7.2.4). Catalysed by aspartate kinase: ACLB9Y_12875; bifunctional aspartokinase / homoserine dehydrogenase 1: ACLB9Y_15625.
(2) 4-Phospho-L-aspartate <=> L-Aspartate 4-semialdehyde. L-Aspartate 4-semialdehyde + Orthophosphate + NADP+ <=> 4-Phospho-L-aspartate + NADPH + H+ (R02291, EC 1.2.1.11). Catalysed by aspartate-semialdehyde dehydrogenase: ACLB9Y_16610.
(3) L-Aspartate 4-semialdehyde <=> (2S,4S)-4-Hydroxy-2,3,4,5-tetrahydrodipicolinate. L-Aspartate 4-semialdehyde + Pyruvate <=> (2S,4S)-4-Hydroxy-2,3,4,5-tetrahydrodipicolinate + H2O (R10147, EC 4.3.3.7). Catalysed by 4-hydroxy-tetrahydrodipicolinate synthase: ACLB9Y_08290, dapA (ACLB9Y_13600).
(4) (2S,4S)-4-Hydroxy-2,3,4,5-tetrahydrodipicolinate <=> 2,3,4,5-Tetrahydrodipicolinate. 2,3,4,5-Tetrahydrodipicolinate + NAD+ + H2O <=> (2S,4S)-4-Hydroxy-2,3,4,5-tetrahydrodipicolinate + NADH + H+ (R04198, EC 1.17.1.8). Catalysed by 4-hydroxy-tetrahydrodipicolinate reductase: dapB (ACLB9Y_02790). Alternatively: 2,3,4,5-Tetrahydrodipicolinate + NADP+ + H2O <=> (2S,4S)-4-Hydroxy-2,3,4,5-tetrahydrodipicolinate + NADPH + H+ (R04199, EC 1.17.1.8). Catalysed by 4-hydroxy-tetrahydrodipicolinate reductase: dapB.
